Metabolic pathways - Enterobacter hormaechei subsp. hoffmannii ECR091 (part 5 of 9)
KEGG pathway eclc01100
Organism: Enterobacter hormaechei subsp. hoffmannii ECR091 (Prokaryotes > Bacteria > Enterobacteria > Enterobacter)
The steps and any description are KEGG's general ones. This genome's genes are matched to them by orthology.

## dTDP-L-Rha biosynthesis, Glc-1P => dTDP-L-Rha (module M00793, complete in this genome)
Step 3: dTDP-4-oxo-6-deoxy-D-glucose <=> dTDP-4-dehydro-beta-L-rhamnose (R06514, EC 5.1.3.13). Catalysed by dTDP-4-dehydrorhamnose 3,5-epimerase: ECR091_13960.
Step 4: dTDP-4-dehydro-beta-L-rhamnose <=> dTDP-L-rhamnose. dTDP-L-rhamnose + NADP+ <=> dTDP-4-dehydro-beta-L-rhamnose + NADPH + H+ (R02777, EC 1.1.1.133). Catalysed by dTDP-4-dehydrorhamnose reductase: ECR091_13965.

## Lipoic acid biosynthesis, plants and bacteria, octanoyl-ACP => dihydrolipoyl-E2/H (module M00881, complete in this genome)
Step 1: Octanoyl-[acp] <=> [Lipoyl-carrier protein E2]-N6-octanoyl-L-lysine. Octanoyl-[acp] + Lipoyl-carrier protein E2 <=> [Lipoyl-carrier protein E2]-N6-octanoyl-L-lysine + Acyl-carrier protein (R12427, EC 2.3.1.181). Catalysed by lipoyl(octanoyl) transferase: ECR091_06045.
Step 2: [Lipoyl-carrier protein E2]-N6-octanoyl-L-lysine <=> Enzyme N6-(dihydrolipoyl)lysine. [Lipoyl-carrier protein E2]-N6-octanoyl-L-lysine + [Fe-S] cluster scaffold protein carrying a [4Fe-4S]2+ cluster + 2 S-Adenosyl-L-methionine + 2 Reduced [2Fe-2S] ferredoxin + 8 H+ <=> Enzyme N6-(dihydrolipoyl)lysine + [Fe-S] cluster scaffold protein + 2 Hydrogen sulfide + 4 Fe2+ + 2 L-Methionine + 2 5'-Deoxyadenosine + 2 Oxidized [2Fe-2S] ferredoxin (R12423, EC 2.8.1.8). Catalysed by lipoyl synthase: ECR091_06035.
Step 3: From the substrate of step 1: Octanoyl-[acp] <=> [Glycine cleavage system H]-N6-octanoyl-L-lysine. Octanoyl-[acp] + Glycine cleavage system H <=> [Glycine cleavage system H]-N6-octanoyl-L-lysine + Acyl-carrier protein (R12428, EC 2.3.1.181). Catalysed by lipoyl(octanoyl) transferase: ECR091_06045.
Step 4: [Glycine cleavage system H]-N6-octanoyl-L-lysine <=> Dihydrolipoylprotein. [Glycine cleavage system H]-N6-octanoyl-L-lysine + [Fe-S] cluster scaffold protein carrying a [4Fe-4S]2+ cluster + 2 S-Adenosyl-L-methionine + 2 Reduced [2Fe-2S] ferredoxin + 8 H+ <=> Dihydrolipoylprotein + [Fe-S] cluster scaffold protein + 2 Hydrogen sulfide + 4 Fe2+ + 2 L-Methionine + 2 5'-Deoxyadenosine + 2 Oxidized [2Fe-2S] ferredoxin (R12424, EC 2.8.1.8). Catalysed by lipoyl synthase: ECR091_06035.

## Aerobactin biosynthesis, lysine => aerobactin (module M00918, complete in this genome)
Step 1: L-Lysine <=> N6-Hydroxy-L-lysine. L-Lysine + Oxygen + NADPH + H+ <=> N6-Hydroxy-L-lysine + NADP+ + H2O (R00448, EC 1.14.13.59). Catalysed by lysine N6-hydroxylase: ECR091_13745.
Step 2: N6-Hydroxy-L-lysine <=> N6-Acetyl-N6-hydroxy-L-lysine. Acetyl-CoA + N6-Hydroxy-L-lysine <=> CoA + N6-Acetyl-N6-hydroxy-L-lysine (R03168, EC 2.3.1.102). Catalysed by acetyl CoA:N6-hydroxylysine acetyl transferase: ECR091_13735.
Step 3: N6-Acetyl-N6-hydroxy-L-lysine + Citrate <=> N2-Citryl-N6-acetyl-N6-hydroxy-L-lysine. Citrate + N6-Acetyl-N6-hydroxy-L-lysine + ATP <=> N2-Citryl-N6-acetyl-N6-hydroxy-L-lysine + AMP + Diphosphate (R10090, EC 6.3.2.38). Catalysed by N2-citryl-N6-acetyl-N6-hydroxylysine synthase: ECR091_13730.
Step 4: N2-Citryl-N6-acetyl-N6-hydroxy-L-lysine <=> Aerobactin. N2-Citryl-N6-acetyl-N6-hydroxy-L-lysine + N6-Acetyl-N6-hydroxy-L-lysine + ATP <=> Aerobactin + AMP + Diphosphate (R10091, EC 6.3.2.39). Catalysed by aerobactin synthase: ECR091_13740.

## Thiamine salvage pathway, HMP/HET => TMP (module M00899, complete in this genome)
Step 1: 5-(2-Hydroxyethyl)-4-methylthiazole <=> 4-Methyl-5-(2-phosphooxyethyl)thiazole. ATP + 5-(2-Hydroxyethyl)-4-methylthiazole <=> ADP + 4-Methyl-5-(2-phosphooxyethyl)thiazole (R04448, EC 2.7.1.50). Catalysed by hydroxyethylthiazole kinase: ECR091_14250.
Step 2: New starting compound: 4-Amino-5-hydroxymethyl-2-methylpyrimidine <=> 4-Amino-2-methyl-5-(phosphooxymethyl)pyrimidine. ATP + 4-Amino-5-hydroxymethyl-2-methylpyrimidine <=> ADP + 4-Amino-2-methyl-5-(phosphooxymethyl)pyrimidine (R03471, EC 2.7.1.49). Catalysed by hydroxymethylpyrimidine/phosphomethylpyrimidine kinase: ECR091_14245.
Step 3: 4-Amino-2-methyl-5-(phosphooxymethyl)pyrimidine <=> 4-Amino-5-hydroxymethyl-2-methylpyrimidine diphosphate. Reaction R04509 (ECR091_14245), as in step 7 of module M00127.
Step 4: 4-Amino-5-hydroxymethyl-2-methylpyrimidine diphosphate + 4-Methyl-5-(2-phosphooxyethyl)thiazole <=> Thiamin monophosphate. 4-Amino-5-hydroxymethyl-2-methylpyrimidine diphosphate + 4-Methyl-5-(2-phosphooxyethyl)thiazole <=> Diphosphate + Thiamin monophosphate (R03223, EC 2.5.1.3). Catalysed by thiamine-phosphate pyrophosphorylase: ECR091_01460.

## dTDP-D-Fuc4NAc biosynthesis, Glc-1P => dTDP-D-Fuc4NAc (module M01025, complete in this genome)
Step 1: D-Glucose 1-phosphate <=> dTDP-glucose. Reaction R02328 (ECR091_13970), as in step 1 of module M00793.
Step 2: dTDP-glucose <=> dTDP-4-oxo-6-deoxy-D-glucose. Reaction R06513 (ECR091_13975), as in step 2 of module M00793.
Step 3: dTDP-4-oxo-6-deoxy-D-glucose <=> dTDP-4-amino-4,6-dideoxy-D-galactose. dTDP-4-amino-4,6-dideoxy-D-galactose + 2-Oxoglutarate <=> dTDP-4-oxo-6-deoxy-D-glucose + L-Glutamate (R04438, EC 2.6.1.59). Catalysed by dTDP-4-amino-4,6-dideoxygalactose transaminase: ECR091_01015.
Step 4: dTDP-4-amino-4,6-dideoxy-D-galactose <=> dTDP-4-acetamido-4,6-dideoxy-alpha-D-galactose. Acetyl-CoA + dTDP-4-amino-4,6-dideoxy-D-galactose <=> CoA + dTDP-4-acetamido-4,6-dideoxy-alpha-D-galactose (R10142, EC 2.3.1.210). Catalysed by dTDP-4-amino-4,6-dideoxy-D-galactose acyltransferase: ECR091_01010.

## Serine biosynthesis, glycerate-3P => serine (module M00020, complete in this genome)
Step 1: 3-Phospho-D-glycerate <=> 3-Phosphonooxypyruvate. 3-Phospho-D-glycerate + NAD+ <=> 3-Phosphonooxypyruvate + NADH + H+ (R01513, EC 1.1.1.95). Catalysed by D-3-phosphoglycerate dehydrogenase / 2-oxoglutarate reductase: ECR091_17795, ECR091_20820.
Step 2: 3-Phosphonooxypyruvate <=> O-Phospho-L-serine. O-Phospho-L-serine + 2-Oxoglutarate <=> 3-Phosphonooxypyruvate + L-Glutamate (R04173, EC 2.6.1.52). Catalysed by phosphoserine aminotransferase: ECR091_07455.
Step 3: O-Phospho-L-serine <=> L-Serine. O-Phospho-L-serine + H2O <=> L-Serine + Orthophosphate (R00582, EC 3.1.3.3). Catalysed by phosphoserine phosphatase: serB (ECR091_03240).

## Phenylalanine biosynthesis, chorismate => phenylpyruvate => phenylalanine (module M00024, complete in this genome)
Step 1: Chorismate <=> Prephenate (R01715, EC 5.4.99.5). Catalysed by chorismate mutase / prephenate dehydratase: pheA (ECR091_16230); chorismate mutase / prephenate dehydrogenase: tyrA (ECR091_16260).
Step 2: Prephenate <=> Phenylpyruvate. Prephenate <=> Phenylpyruvate + H2O + CO2 (R01373, EC 4.2.1.51). Catalysed by chorismate mutase / prephenate dehydratase: pheA.
Step 3: Phenylpyruvate <=> L-Phenylalanine. L-Phenylalanine + 2-Oxoglutarate <=> Phenylpyruvate + L-Glutamate (R00694, EC 2.6.1.1, 2.6.1.57, 2.6.1.9). Catalysed by aspartate aminotransferase: ECR091_07555; histidinol-phosphate aminotransferase: ECR091_13910; aromatic-amino-acid transaminase: ECR091_01740.

## Tyrosine biosynthesis, chorismate => HPP => tyrosine (module M00025, complete in this genome)
Step 1: Chorismate <=> Prephenate. Reaction R01715 (pheA, tyrA), as in step 1 of module M00024.
Step 2: Prephenate <=> 3-(4-Hydroxyphenyl)pyruvate. Prephenate + NAD+ <=> 3-(4-Hydroxyphenyl)pyruvate + CO2 + NADH + H+ (R01728, EC 1.3.1.12). Catalysed by chorismate mutase / prephenate dehydrogenase: tyrA.
Step 3: 3-(4-Hydroxyphenyl)pyruvate <=> L-Tyrosine. L-Tyrosine + 2-Oxoglutarate <=> 3-(4-Hydroxyphenyl)pyruvate + L-Glutamate (R00734, EC 2.6.1.1, 2.6.1.57, 2.6.1.9). Catalysed by aspartate aminotransferase: ECR091_07555; histidinol-phosphate aminotransferase: ECR091_13910; aromatic-amino-acid transaminase: ECR091_01740.

## Proline biosynthesis, glutamate => proline (module M00015, complete in this genome)
Step 1: L-Glutamate <=> L-Glutamyl 5-phosphate. ATP + L-Glutamate <=> ADP + L-Glutamyl 5-phosphate (R00239, EC 2.7.2.11). Catalysed by glutamate 5-kinase: ECR091_04400.
Step 2: L-Glutamyl 5-phosphate <=> L-Glutamate 5-semialdehyde. L-Glutamate 5-semialdehyde + Orthophosphate + NADP+ <=> L-Glutamyl 5-phosphate + NADPH + H+ (R03313, EC 1.2.1.41). Catalysed by glutamate-5-semialdehyde dehydrogenase: ECR091_04405.
Step 3: L-Glutamate 5-semialdehyde <=> (S)-1-Pyrroline-5-carboxylate. L-Glutamate 5-semialdehyde <=> (S)-1-Pyrroline-5-carboxylate + H2O (R03314). Non-enzymatic.
Step 4: (S)-1-Pyrroline-5-carboxylate <=> L-Proline. L-Proline + NADP+ <=> (S)-1-Pyrroline-5-carboxylate + NADPH + H+ (R01251, EC 1.5.1.2). Catalysed by pyrroline-5-carboxylate reductase: ECR091_04705.

## UDP-Glc biosynthesis, Glc => UDP-Glc (module M00549, complete in this genome)
Step 1: alpha-D-Glucose <=> alpha-D-Glucose 6-phosphate. Reaction R01786 (glk), as in step 1 of module M00001.
Step 2: alpha-D-Glucose 6-phosphate <=> D-Glucose 1-phosphate. D-Glucose 1-phosphate <=> alpha-D-Glucose 6-phosphate (R00959, EC 5.4.2.2). Catalysed by phosphoglucomutase: ECR091_06275.
Step 3: D-Glucose 1-phosphate <=> UDP-glucose. UTP + D-Glucose 1-phosphate <=> Diphosphate + UDP-glucose (R00289, EC 2.7.7.9). Catalysed by UTP--glucose-1-phosphate uridylyltransferase: ECR091_11920, ECR091_14030.

## Betaine biosynthesis, choline => betaine (module M00555, complete in this genome)
Step 1: Choline <=> Betaine aldehyde. Choline + Acceptor <=> Betaine aldehyde + Reduced acceptor (R01025, EC 1.1.99.1). Catalysed by choline dehydrogenase: ECR091_05690.
Step 2: Betaine aldehyde <=> Betaine. Betaine aldehyde + NAD+ + H2O <=> Betaine + NADH + 2 H+ (R02565, EC 1.2.1.8). Catalysed by betaine-aldehyde dehydrogenase: ECR091_05695. Alternatively: Betaine aldehyde + NADP+ + H2O <=> Betaine + NADPH + 2 H+ (R02566, EC 1.2.1.8). Catalysed by betaine-aldehyde dehydrogenase: ECR091_05695.

## Assimilatory nitrate reduction, nitrate => ammonia (module M00531, complete in this genome)
Step 1: Nitrate <=> Nitrite. Nitrite + Acceptor + H2O <=> Nitrate + Reduced acceptor (R00798, EC 1.7.99.-). Catalysed by nitrate reductase / nitrite oxidoreductase, alpha subunit: narZ (ECR091_10995), narZ (ECR091_11970); nitrate reductase / nitrite oxidoreductase, beta subunit: narH (ECR091_11000), narH (ECR091_11965); assimilatory nitrate reductase catalytic subunit: ECR091_11995; nitrate reductase gamma subunit: narI (ECR091_11010), narI (ECR091_11955).
Step 2: Nitrite <=> Ammonia. Ammonia + 3 NAD+ + 2 H2O <=> Nitrite + 3 NADH + 3 H+ (R00787, EC 1.7.1.15, 1.7.1.4). Catalysed by nitrite reductase [NAD(P)H]: ECR091_12000; nitrite reductase (NADH) large subunit: ECR091_20250; nitrite reductase (NADH) small subunit: nirD (ECR091_20255). Alternatively: Ammonia + 3 NADP+ + 2 H2O <=> Nitrite + 3 NADPH + 3 H+ (R00789, EC 1.7.1.4). Catalysed by nitrite reductase [NAD(P)H]: ECR091_12000.

## Phosphatidylethanolamine (PE) biosynthesis, PA => PS => PE (module M00093, complete in this genome)
Step 1: Phosphatidate <=> CDP-diacylglycerol. CTP + Phosphatidate <=> Diphosphate + CDP-diacylglycerol (R01799, EC 2.7.7.41). Catalysed by phosphatidate cytidylyltransferase: cdsA (ECR091_04060).
Step 2: CDP-diacylglycerol <=> Phosphatidylserine. CDP-diacylglycerol + L-Serine <=> CMP + Phosphatidylserine (R01800, EC 2.7.8.8). Catalysed by CDP-diacylglycerol---serine O-phosphatidyltransferase: pssA (ECR091_16165).
Step 3: Phosphatidylserine <=> Phosphatidylethanolamine. Phosphatidylserine <=> Phosphatidylethanolamine + CO2 (R02055, EC 4.1.1.65). Catalysed by phosphatidylserine decarboxylase: psd (ECR091_02195).

## Arginine biosynthesis, ornithine => arginine (module M00844, complete in this genome)
Step 1: Carbamoyl phosphate + L-Ornithine <=> L-Citrulline. Carbamoyl phosphate + L-Ornithine <=> Orthophosphate + L-Citrulline (R01398, EC 2.1.3.3). Catalysed by ornithine carbamoyltransferase: ECR091_02670, ECR091_02725.
Step 2: L-Citrulline + L-Aspartate <=> N-(L-Arginino)succinate. ATP + L-Citrulline + L-Aspartate <=> AMP + Diphosphate + N-(L-Arginino)succinate (R01954, EC 6.3.4.5). Catalysed by argininosuccinate synthase: ECR091_19290.
Step 3: N-(L-Arginino)succinate <=> L-Arginine + Fumarate. N-(L-Arginino)succinate <=> Fumarate + L-Arginine (R01086, EC 4.3.2.1). Catalysed by argininosuccinate lyase: ECR091_21390.

## Sulfoquinovose degradation, sulfoglycolytic Embden-Meyerhof pathway, beta-sulfoquinovose => (S)-DHPS (module M01049, complete in this genome)
Step 1: 6-Sulfo-beta-D-quinovose <=> 6-Deoxy-6-sulfo-D-fructose (R10765, EC 5.3.1.31). Catalysed by sulfoquinovose isomerase: ECR091_21775.
Step 2: 6-Deoxy-6-sulfo-D-fructose <=> 6-Deoxy-6-sulfo-D-fructose 1-phosphate. ATP + 6-Deoxy-6-sulfo-D-fructose <=> ADP + 6-Deoxy-6-sulfo-D-fructose 1-phosphate (R10970, EC 2.7.1.184). Catalysed by sulfofructose kinase: ECR091_21760.
Step 3: 6-Deoxy-6-sulfo-D-fructose 1-phosphate <=> (2S)-3-Sulfolactaldehyde. 6-Deoxy-6-sulfo-D-fructose 1-phosphate <=> Glycerone phosphate + (2S)-3-Sulfolactaldehyde (R10760, EC 4.1.2.57). Catalysed by sulfofructosephosphate aldolase: ECR091_21770.
Step 4: (2S)-3-Sulfolactaldehyde <=> (2S)-2,3-Dihydroxypropane-1-sulfonate. (2S)-2,3-Dihydroxypropane-1-sulfonate + NAD+ <=> (2S)-3-Sulfolactaldehyde + NADH + H+ (R10719, EC 1.1.1.373). Catalysed by 4-hydroxybutyrate dehydrogenase / sulfolactaldehyde 3-reductase: ECR091_21765.

## GDP-Man biosynthesis, Fru-6P => GDP-Man (module M01000, complete in this genome)
Step 1: D-Fructose 6-phosphate <=> D-Mannose 6-phosphate. D-Mannose 6-phosphate <=> D-Fructose 6-phosphate (R00772, EC 5.3.1.8). Catalysed by mannose-6-phosphate isomerase: ECR091_09520.
Step 2: D-Mannose 6-phosphate <=> D-Mannose 1-phosphate (R01818, EC 5.4.2.8). Catalysed by phosphomannomutase: ECR091_14020, ECR091_14060.
Step 3: D-Mannose 1-phosphate <=> GDP-mannose. GTP + D-Mannose 1-phosphate <=> Diphosphate + GDP-mannose (R00885, EC 2.7.7.13). Catalysed by mannose-1-phosphate guanylyltransferase: cpsB (ECR091_14025), cpsB (ECR091_14065).

## Cysteine biosynthesis, serine => cysteine (module M00021, complete in this genome)
Step 1: L-Serine <=> O-Acetyl-L-serine. L-Serine + Acetyl-CoA <=> O-Acetyl-L-serine + CoA (R00586, EC 2.3.1.30). Catalysed by serine O-acetyltransferase: cysE (ECR091_00955).
Step 2: O-Acetyl-L-serine + Hydrogen sulfide <=> L-Cysteine. O-Acetyl-L-serine + Hydrogen sulfide <=> L-Cysteine + Acetate (R00897, EC 2.5.1.47). Catalysed by cysteine synthase: ECR091_05050, ECR091_15410.

## C10-C20 isoprenoid biosynthesis, bacteria (module M00364, complete in this genome)
Step 1: Dimethylallyl diphosphate + Isopentenyl diphosphate <=> Geranyl diphosphate. Dimethylallyl diphosphate + Isopentenyl diphosphate <=> Diphosphate + Geranyl diphosphate (R01658, EC 2.5.1.1). Catalysed by farnesyl diphosphate synthase: ECR091_04875.
Step 2: Geranyl diphosphate + Isopentenyl diphosphate <=> trans,trans-Farnesyl diphosphate. Geranyl diphosphate + Isopentenyl diphosphate <=> Diphosphate + trans,trans-Farnesyl diphosphate (R02003, EC 2.5.1.10). Catalysed by farnesyl diphosphate synthase: ECR091_04875.
Step 3: trans,trans-Farnesyl diphosphate + Isopentenyl diphosphate <=> Geranylgeranyl diphosphate. Reaction R02061. No gene is listed for this step.

## Cysteine biosynthesis, homocysteine + serine => cysteine (module M00338, complete in this genome)
Step 1: L-Serine + L-Homocysteine <=> L-Cystathionine. L-Serine + L-Homocysteine <=> L-Cystathionine + H2O (R01290, EC 4.2.1.22). Catalysed by cystathionine beta-synthase: ECR091_09100.
Step 2: L-Cystathionine <=> L-Cysteine. L-Cystathionine + H2O <=> L-Cysteine + Ammonia + 2-Oxobutanoate (R01001, EC 4.4.1.1). Catalysed by cystathionine gamma-lyase: ECR091_09095.

## Glutathione biosynthesis, glutamate => glutathione (module M00118, complete in this genome)
Step 1: L-Glutamate <=> gamma-L-Glutamyl-L-cysteine. ATP + L-Glutamate + L-Cysteine <=> ADP + Orthophosphate + gamma-L-Glutamyl-L-cysteine (R00894, EC 6.3.2.2). Catalysed by glutamate---cysteine ligase: ECR091_16625; glutamate---cysteine ligase / carboxylate-amine ligase: ECR091_05580.
Step 2: gamma-L-Glutamyl-L-cysteine <=> Glutathione. ATP + gamma-L-Glutamyl-L-cysteine + Glycine <=> ADP + Orthophosphate + Glutathione (R00497, EC 6.3.2.3). Catalysed by glutathione synthase: ECR091_17985.

## Phosphate acetyltransferase-acetate kinase pathway, acetyl-CoA => acetate (module M00579, complete in this genome)
Step 1: Acetyl-CoA <=> Acetyl phosphate. Acetyl-CoA + Orthophosphate <=> CoA + Acetyl phosphate (R00230, EC 2.3.1.8). Catalysed by phosphate acetyltransferase: ECR091_15030.
Step 2: Acetyl phosphate <=> Acetate. ATP + Acetate <=> ADP + Acetyl phosphate (R00315, EC 2.7.2.1). Catalysed by acetate kinase: ECR091_15025.

## Glycogen degradation, glycogen => glucose-6P (module M00855, complete in this genome)
Step 1: Starch <=> D-Glucose 1-phosphate. Starch + Orthophosphate <=> Amylose + D-Glucose 1-phosphate (R02111, EC 2.4.1.1). Catalysed by glycogen phosphorylase: ECR091_20435, ECR091_20465; 4-alpha-glucanotransferase: malQ (ECR091_20430); glycogen debranching enzyme: ECR091_20480.
Step 2: D-Glucose 1-phosphate <=> D-Glucose 6-phosphate (R08639, EC 5.4.2.2). Catalysed by phosphoglucomutase: ECR091_06275.

## Proline degradation, proline => glutamate (module M00970, complete in this genome)
Step 1: L-Proline <=> (S)-1-Pyrroline-5-carboxylate. L-Proline + Quinone <=> (S)-1-Pyrroline-5-carboxylate + Hydroquinone (R01253, EC 1.5.5.2). Catalysed by RHH-type transcriptional regulator, proline utilization regulon repressor / proline dehydrogenase / delta 1-pyrroline-5-carboxylate dehydrogenase: putA (ECR091_07860).
Step 2: (S)-1-Pyrroline-5-carboxylate <=> L-Glutamate 5-semialdehyde. L-Glutamate 5-semialdehyde <=> (S)-1-Pyrroline-5-carboxylate + H2O (R03314). Non-enzymatic.
Step 3: L-Glutamate 5-semialdehyde <=> L-Glutamate. L-Glutamate 5-semialdehyde + NADP+ + H2O <=> L-Glutamate + NADPH + H+ (R13148, EC 1.2.1.88). Catalysed by RHH-type transcriptional regulator, proline utilization regulon repressor / proline dehydrogenase / delta 1-pyrroline-5-carboxylate dehydrogenase: putA.

## GDP-L-Fuc biosynthesis, GDP-Man => GDP-L-Fuc (module M01016, complete in this genome)
Step 1: GDP-mannose <=> GDP-4-dehydro-6-deoxy-D-mannose. GDP-mannose <=> GDP-4-dehydro-6-deoxy-D-mannose + H2O (R00888, EC 4.2.1.47). Catalysed by GDPmannose 4,6-dehydratase: ECR091_14085.
Step 2: GDP-4-dehydro-6-deoxy-D-mannose <=> GDP-L-fucose. GDP-L-fucose + NADP+ <=> GDP-4-dehydro-6-deoxy-D-mannose + NADPH + H+ (R05692, EC 1.1.1.271). Catalysed by GDP-L-fucose synthase: ECR091_14080.

## UDP-GlcA/GalA biosynthesis, UDP-Glc => UDP-GlcA => UDP-GalA (module M00999, complete in this genome)
Step 1: UDP-glucose <=> UDP-glucuronate. UDP-glucose + H2O + 2 NAD+ <=> UDP-glucuronate + 2 NADH + 2 H+ (R00286, EC 1.1.1.22). Catalysed by UDPglucose 6-dehydrogenase: ECR091_13950.
Step 2: UDP-glucuronate <=> UDP-D-galacturonate (R01385, EC 5.1.3.6). Catalysed by UDP-glucuronate 4-epimerase: ECR091_13945.

## UDP-ManNAcA biosynthesis, UDP-GlcNAc => UDP-ManNAcA (module M01014, complete in this genome)
Step 1: UDP-N-acetyl-alpha-D-glucosamine <=> UDP-N-acetyl-D-mannosamine (R00420, EC 5.1.3.14). Catalysed by UDP-N-acetylglucosamine 2-epimerase (non-hydrolysing): ECR091_01000.
Step 2: UDP-N-acetyl-D-mannosamine <=> UDP-N-acetyl-D-mannosaminouronate. UDP-N-acetyl-D-mannosamine + 2 NAD+ + H2O <=> UDP-N-acetyl-D-mannosaminouronate + 2 NADH + 2 H+ (R03317, EC 1.1.1.336). Catalysed by UDP-N-acetyl-D-mannosaminuronic acid dehydrogenase: wecC (ECR091_01005).

## Reductive citrate cycle (Arnon-Buchanan cycle) (module M00173, partly present)
Step 1: Acetyl-CoA <=> Pyruvate. Reaction R01196 (ECR091_11250), as in the alternative to steps 1-3 of module M00307. Alternatively: Reaction R10866 (ECR091_11250), as in the alternative to steps 1-3 of module M00307.
Step 2: Pyruvate <=> Phosphoenolpyruvate. ATP + Pyruvate + H2O <=> AMP + Phosphoenolpyruvate + Orthophosphate (R00199, EC 2.7.9.2). Catalysed by pyruvate, water dikinase: ECR091_08935.
Step 3: Phosphoenolpyruvate <=> Oxaloacetate. Orthophosphate + Oxaloacetate <=> H2O + Phosphoenolpyruvate + CO2 (R00345, EC 4.1.1.31). Catalysed by phosphoenolpyruvate carboxylase: ECR091_21410.
Step 4: Oxaloacetate <=> (S)-Malate. Reaction R00342 (ECR091_19630), as in step 10 of module M00009.
Step 5: (S)-Malate <=> Fumarate. Reaction R01082 (ECR091_09120, ECR091_09525, ECR091_13690, fumC, ECR091_17845), as in step 9 of module M00009.
Step 6: Fumarate <=> Succinate. Reaction R02164 (sdhA, sdhB, sdhC, sdhD, ECR091_02175, ECR091_02170, ECR091_02165, ECR091_02160), as in step 8 of module M00009. Alternatively: Succinate + NAD+ <=> Fumarate + NADH + H+ (R00402, EC 1.3.1.6). Catalysed by fumarate reductase (NADH): ECR091_13680.
Step 7: Succinate <=> Succinyl-CoA. Reaction R00405 (ECR091_06395, sucC), as in step 7 of module M00009.
Step 8: Succinyl-CoA <=> 2-Oxoglutarate. Reaction R01197. No gene is listed for this step.
Step 9: 2-Oxoglutarate <=> Isocitrate. Reaction R00267 (ECR091_08440), as in step 3 of module M00009.
Step 10: Isocitrate <=> cis-Aconitate. Reaction R01900 (ECR091_11645, ECR091_03790), as in step 2 of module M00009.
Step 11: cis-Aconitate <=> Citrate. Reaction R01325 (ECR091_11645, ECR091_03790), as in step 2 of module M00009.
Step 12: Citrate <=> (3S)-Citryl-CoA. Reaction R01322. No gene is listed for this step.
Step 13: (3S)-Citryl-CoA <=> Oxaloacetate + Acetyl-CoA. Reaction R00354. No gene is listed for this step.

## Reductive pentose phosphate cycle (Calvin cycle) (module M00165, partly present)
Step 1: CO2 + D-Ribulose 1,5-bisphosphate <=> 3-Phospho-D-glycerate. Reaction R00024. No gene is listed for this step.
Step 2: 3-Phospho-D-glycerate <=> 3-Phospho-D-glyceroyl phosphate. Reaction R01512 (ECR091_17830), as in step 7 of module M00001.
Step 3: 3-Phospho-D-glyceroyl phosphate <=> D-Glyceraldehyde 3-phosphate. Reaction R01061 (ECR091_08560, ECR091_12550), as in step 6 of module M00001.
Step 4: D-Glyceraldehyde 3-phosphate <=> Glycerone phosphate. Reaction R01015 (ECR091_21530), as in step 5 of module M00001.
Step 5: D-Glyceraldehyde 3-phosphate + Glycerone phosphate <=> D-Fructose 1,6-bisphosphate. Reaction R01068 (ECR091_01875, ECR091_17825, ECR091_14220), as in step 4 of module M00001.
Step 6: D-Fructose 1,6-bisphosphate <=> D-Fructose 6-phosphate. Reaction R00762 (ECR091_17850, ECR091_21510, ECR091_02525), as in step 8 of module M00003.
Step 7: D-Fructose 6-phosphate + D-Glyceraldehyde 3-phosphate <=> D-Erythrose 4-phosphate + D-Xylulose 5-phosphate. Reaction R01067 (ECR091_15035, ECR091_15040, ECR091_15500, ECR091_17870), as in step 8 of module M00004.
Step 8: D-Erythrose 4-phosphate + Glycerone phosphate <=> Sedoheptulose 1,7-bisphosphate. Sedoheptulose 1,7-bisphosphate <=> Glycerone phosphate + D-Erythrose 4-phosphate (R01829, EC 4.1.2.13). Catalysed by fructose-bisphosphate aldolase, class II: ECR091_01875, ECR091_17825; fructose-bisphosphate aldolase, class I: ECR091_14220.
Step 9: From the product of step 7: D-Erythrose 4-phosphate + D-Fructose 6-phosphate <=> Sedoheptulose 7-phosphate + D-Glyceraldehyde 3-phosphate. Reaction R08575 (ECR091_03340, ECR091_15495), as in step 7 of module M00004.
Step 10: From the product of step 8: Sedoheptulose 1,7-bisphosphate <=> Sedoheptulose 7-phosphate. Reaction R01845. No gene is listed for this step.
Step 11: Sedoheptulose 7-phosphate + D-Glyceraldehyde 3-phosphate <=> D-Ribose 5-phosphate + D-Xylulose 5-phosphate. Reaction R01641 (ECR091_15035, ECR091_15040, ECR091_15500, ECR091_17870), as in step 6 of module M00004.
Step 12: D-Ribose 5-phosphate <=> D-Ribulose 5-phosphate. Reaction R01056 (ECR091_17800), as in step 5 of module M00004.
Step 13: From the product of step 11: D-Xylulose 5-phosphate <=> D-Ribulose 5-phosphate. Reaction R01529 (ECR091_20280), as in step 4 of module M00004.
Step 14: D-Ribulose 5-phosphate <=> D-Ribulose 1,5-bisphosphate. ATP + D-Ribulose 5-phosphate <=> ADP + D-Ribulose 1,5-bisphosphate (R01523, EC 2.7.1.19). Catalysed by phosphoribulokinase: ECR091_20200.

## Methylcitrate cycle (module M00982, partly present)
Step 1: Oxaloacetate + Propanoyl-CoA <=> 2-Methylcitrate. Reaction R00931. No gene is listed for this step.
Step 2: 2-Methylcitrate <=> 2-Methyl-trans-aconitate. Reaction R11263. No gene is listed for this step.
Step 3: 2-Methyl-trans-aconitate <=> (Z)-But-2-ene-1,2,3-tricarboxylate. Reaction R11264. No gene is listed for this step.
Step 4: (Z)-But-2-ene-1,2,3-tricarboxylate <=> (2S,3R)-3-Hydroxybutane-1,2,3-tricarboxylate. (2S,3R)-3-Hydroxybutane-1,2,3-tricarboxylate <=> (Z)-But-2-ene-1,2,3-tricarboxylate + H2O (R04425, EC 4.2.1.99). Catalysed by aconitate hydratase 2 / 2-methylisocitrate dehydratase: ECR091_03790; aconitate hydratase A / 2-methylisocitrate dehydratase: ECR091_11645.
Step 5: (2S,3R)-3-Hydroxybutane-1,2,3-tricarboxylate <=> Succinate. (2S,3R)-3-Hydroxybutane-1,2,3-tricarboxylate <=> Pyruvate + Succinate (R00409, EC 4.1.3.30). Catalysed by isocitrate/methylisocitrate lyase: ECR091_01540.
Step 6: Succinate <=> Fumarate. Reaction R02164 (sdhA, sdhB, sdhC, sdhD, ECR091_02175, ECR091_02170, ECR091_02165, ECR091_02160), as in step 8 of module M00009.
Step 7: Fumarate <=> (S)-Malate. Reaction R01082 (ECR091_09120, ECR091_09525, ECR091_13690, fumC, ECR091_17845), as in step 9 of module M00009.
Step 8: (S)-Malate <=> Oxaloacetate. Reaction R00342 (ECR091_19630), as in step 10 of module M00009. Alternatively: Reaction R00361 (ECR091_14735), as in step 10 of module M00009.

## Cysteine biosynthesis, methionine => cysteine (module M00609, partly present)
Step 1: L-Methionine <=> S-Adenosyl-L-methionine. Reaction R00177 (ECR091_17960), as in step 1 of module M00034.
Step 2: S-Adenosyl-L-methionine <=> S-Adenosyl-L-homocysteine. Reaction R10404. No gene is listed for this step.
Step 3: S-Adenosyl-L-homocysteine <=> S-Ribosyl-L-homocysteine. S-Adenosyl-L-homocysteine + H2O <=> S-Ribosyl-L-homocysteine + Adenine (R00194, EC 3.2.2.9). Catalysed by adenosylhomocysteine nucleosidase: ECR091_03990.
Step 4: S-Ribosyl-L-homocysteine <=> L-Homocysteine. S-Ribosyl-L-homocysteine <=> (S)-4,5-Dihydroxypentane-2,3-dione + L-Homocysteine (R01291, EC 4.4.1.21). Catalysed by S-ribosylhomocysteine lyase: ECR091_16620.
Step 5: L-Homocysteine <=> L-Cystathionine. Reaction R10305. No gene is listed for this step.
Step 6: L-Cystathionine <=> L-Cysteine. Reaction R01001 (ECR091_09095), as in step 2 of module M00338.

## Lysine degradation, bacteria, L-lysine => succinate (module M00956, partly present)
Step 1: L-Lysine <=> Cadaverine. L-Lysine <=> Cadaverine + CO2 (R00462, EC 4.1.1.18). Catalysed by lysine decarboxylase: ECR091_04115.
Step 2: Cadaverine <=> 5-Aminopentanal. Cadaverine + 2-Oxoglutarate <=> 5-Aminopentanal + L-Glutamate (R12214, EC 2.6.1.82). Catalysed by putrescine aminotransferase: ECR091_18800.
Step 3: 5-Aminopentanal <=> 5-Aminopentanoate. 5-Aminopentanal + NAD+ + H2O <=> 5-Aminopentanoate + NADH + H+ (R12215, EC 1.2.1.19). Catalysed by aminobutyraldehyde dehydrogenase: ECR091_11215.
Step 4: 5-Aminopentanoate <=> 5-Oxopentanoate. Reaction R02274. No gene is listed for this step.
Step 5: 5-Oxopentanoate <=> Glutarate. 5-Oxopentanoate + NAD+ + H2O <=> Glutarate + NADH + H+ (R02401, EC 1.2.1.20). Catalysed by succinate-semialdehyde dehydrogenase / glutarate-semialdehyde dehydrogenase: ECR091_02960, gabD (ECR091_19650).
Step 6: Glutarate + 2-Oxoglutarate <=> (S)-2-Hydroxyglutarate + Succinate. Reaction R12216. No gene is listed for this step.
Step 7: (S)-2-Hydroxyglutarate <=> 2-Oxoglutarate. Reaction R12217. No gene is listed for this step.

## Adenine ribonucleotide degradation, AMP => Urate (module M00958, partly present)
Step 1: AMP <=> IMP. Reaction R00181. No gene is listed for this step.
Step 2: IMP <=> Inosine. IMP + H2O <=> Inosine + Orthophosphate (R01126, EC 3.1.3.5, 3.1.3.-). Catalysed by 5'-nucleotidase: ECR091_06210; 5'/3'-nucleotidase: surE (ECR091_16935); 5'-nucleotidase / UDP-sugar diphosphatase: ushA (ECR091_05255); GMP/IMP 5'-nucleotidase: ECR091_20350.
Step 3: From the substrate of step 1: AMP <=> Adenosine. AMP + H2O <=> Adenosine + Orthophosphate (R00183, EC 3.1.3.5). Catalysed by 5'-nucleotidase: ECR091_06210; 5'/3'-nucleotidase: surE; 5'-nucleotidase / UDP-sugar diphosphatase: ushA.
Step 4: Adenosine <=> Inosine. Adenosine + H2O <=> Inosine + Ammonia (R01560, EC 3.5.4.4). Catalysed by adenosine deaminase: ECR091_09495; purine-nucleoside/S-methyl-5'-thioadenosine phosphorylase / adenosine deaminase: ECR091_16210.
Step 5: Inosine <=> Hypoxanthine. Inosine + Orthophosphate <=> Hypoxanthine + alpha-D-Ribose 1-phosphate (R01863, EC 2.4.2.1). Catalysed by purine-nucleoside phosphorylase: deoD (ECR091_03225); purine-nucleoside/S-methyl-5'-thioadenosine phosphorylase / adenosine deaminase: ECR091_16210; purine/pyrimidine-nucleoside phosphorylase: ECR091_04730.
Step 6: Hypoxanthine <=> Xanthine. Reaction R01768 or R01769. No gene is listed for this step.
Step 7: Xanthine <=> Urate. Reaction R02103 or R02107. No gene is listed for this step.

## GABA (gamma-Aminobutyrate) shunt (module M00027, partly present)
Step 1: L-Glutamate <=> 4-Aminobutanoate. Reaction R00261. No gene is listed for this step.
Step 2: 4-Aminobutanoate <=> Succinate semialdehyde. 4-Aminobutanoate + 2-Oxoglutarate <=> Succinate semialdehyde + L-Glutamate (R01648, EC 2.6.1.19). Catalysed by 4-aminobutyrate aminotransferase: ECR091_20600.
Step 3: Succinate semialdehyde <=> Succinate. Succinate semialdehyde + NAD+ + H2O <=> Succinate + NADH + H+ (R00713, EC 1.2.1.16, 1.2.1.24). Catalysed by succinate-semialdehyde dehydrogenase / glutarate-semialdehyde dehydrogenase: ECR091_02960, gabD; succinate-semialdehyde dehydrogenase: ECR091_10535. Alternatively: Succinate semialdehyde + NADP+ + H2O <=> Succinate + NADPH + H+ (R00714, EC 1.2.1.16, 1.2.1.79). Catalysed by succinate-semialdehyde dehydrogenase / glutarate-semialdehyde dehydrogenase: ECR091_02960, gabD; succinate-semialdehyde dehydrogenase: ECR091_10535.

## C1-unit interconversion, prokaryotes (module M00140, partly present)
Step 1: Tetrahydrofolate <=> 5,10-Methylenetetrahydrofolate. 5,10-Methylenetetrahydrofolate + Glycine + H2O <=> Tetrahydrofolate + L-Serine (R00945, EC 2.1.2.1). Catalysed by glycine hydroxymethyltransferase: ECR091_15935.
Step 2: 5,10-Methylenetetrahydrofolate <=> 5,10-Methenyltetrahydrofolate. 5,10-Methylenetetrahydrofolate + NADP+ <=> 5,10-Methenyltetrahydrofolate + NADPH (R01220, EC 1.5.1.5). Catalysed by methylenetetrahydrofolate dehydrogenase (NADP+) / methenyltetrahydrofolate cyclohydrolase: ECR091_05385.
Step 3: 5,10-Methenyltetrahydrofolate <=> 10-Formyltetrahydrofolate. 5,10-Methenyltetrahydrofolate + H2O <=> 10-Formyltetrahydrofolate + H+ (R01655, EC 3.5.4.9). Catalysed by methylenetetrahydrofolate dehydrogenase (NADP+) / methenyltetrahydrofolate cyclohydrolase: ECR091_05385.
Step 4: 10-Formyltetrahydrofolate <=> Tetrahydrofolate. Reaction R00943. No gene is listed for this step.

## Isoleucine biosynthesis, pyruvate => 2-oxobutanoate (module M00535, partly present)
Step 1: Pyruvate <=> (R)-2-Methylmalate. Reaction R07399. No gene is listed for this step.
Step 2: (R)-2-Methylmalate <=> 2-Methylmaleate. (R)-2-Methylmalate <=> 2-Methylmaleate + H2O (R03896, EC 4.2.1.35). Catalysed by 3-isopropylmalate/(R)-2-methylmalate dehydratase large subunit: ECR091_03565; 3-isopropylmalate/(R)-2-methylmalate dehydratase small subunit: leuD.
Step 3: 2-Methylmaleate <=> D-erythro-3-Methylmalate. 2-Methylmaleate + H2O <=> D-erythro-3-Methylmalate (R03898, EC 4.2.1.35). Catalysed by 3-isopropylmalate/(R)-2-methylmalate dehydratase large subunit: ECR091_03565; 3-isopropylmalate/(R)-2-methylmalate dehydratase small subunit: leuD.
Step 4: D-erythro-3-Methylmalate <=> 2-Oxobutanoate. 2-Oxobutanoate + CO2 + NADH + H+ <=> D-erythro-3-Methylmalate + NAD+ (R00994, EC 1.1.1.85). Catalysed by 3-isopropylmalate dehydrogenase: ECR091_03570.

## Guanine ribonucleotide degradation, GMP => Urate (module M00959, partly present)
Step 1: GMP <=> Guanosine. GMP + H2O <=> Guanosine + Orthophosphate (R01227, EC 3.1.3.5, 3.1.3.-). Catalysed by 5'-nucleotidase: ECR091_06210; 5'/3'-nucleotidase: surE; 5'-nucleotidase / UDP-sugar diphosphatase: ushA; GMP/IMP 5'-nucleotidase: ECR091_20350.
Step 2: Guanosine <=> Guanine. Guanosine + Orthophosphate <=> Guanine + alpha-D-Ribose 1-phosphate (R02147, EC 2.4.2.1). Catalysed by purine-nucleoside phosphorylase: deoD; purine-nucleoside/S-methyl-5'-thioadenosine phosphorylase / adenosine deaminase: ECR091_16210; purine/pyrimidine-nucleoside phosphorylase: ECR091_04730.
Step 3: Guanine <=> Xanthine. Reaction R01676. No gene is listed for this step.
Step 4: Xanthine <=> Urate. Reaction R02103 or R02107. No gene is listed for this step.

## GDP-DDmanHep biosynthesis, sedoheptulose-7P => GDP-DDmanHep (module M01028, partly present)
Step 1: Sedoheptulose 7-phosphate <=> D-glycero-alpha-D-manno-Heptose 7-phosphate (R09769, EC 5.3.1.28). Catalysed by D-sedoheptulose 7-phosphate isomerase: gmhA.
Step 2: D-glycero-alpha-D-manno-Heptose 7-phosphate <=> D-glycero-alpha-D-manno-Heptose 1,7-bisphosphate. Reaction R09770. No gene is listed for this step.
